Arginine and proline metabolism in Roseibacillus sp.
Subsystem of 2024856.0 (lanl/friendlyNets), a genome-scale metabolic model of Roseibacillus sp.. It holds 23 reactions and 21 genes.
The model file names no subsystems; reactions are grouped by the subsystem or pathway that their identifiers have in BiGG, VMH, KEGG or MetaCyc, so a group may be only a fragment of its pathway.

- trans-4-Hydroxy-L-proline <=> cis-4-Hydroxy-D-proline in the cytosol. trans-4-Hydroxy-L-proline 2-epimerase (EC 5.1.1.8), encoded by MCH2062881.1.
- 2,5-Dioxopentanoate + NH3 => 1-Pyrroline-4-hydroxy-2-carboxylate + H2O + H+ in the cytosol. 1-Pyrroline-4-hydroxy-2-carboxylate aminohydrolase (decyclizing) (EC 3.5.4.22), encoded by MCH2062880.1.
- FAD + L-Proline <=> FADH2 + 1-Pyrroline-5-carboxylate in the cytosol. Proline dehydrogenase (EC 1.5.99.8), encoded by MCH2062694.1.
- NADP + L-Proline <=> NADPH + 2 H+ + 1-Pyrroline-5-carboxylate in the cytosol. L-Proline:NADP+ 5-oxidoreductase (EC 1.5.1.2), encoded by MCH2063769.1.
- NAD + L-Proline <=> NADH + 2 H+ + 1-Pyrroline-5-carboxylate in the cytosol. L-Proline:NAD+ 5-oxidoreductase (EC 1.5.1.2), encoded by MCH2063769.1.
- 2-Oxoglutarate + N-Acetylornithine <=> 2-Acetamido-5-oxopentanoate + L-Glutamate in the cytosol. N2-Acetyl-L-ornithine:2-oxoglutarate aminotransferase (EC 2.6.1.11), encoded by MCH2064320.1.
- L-Glutamate + ATP => L-Glutamyl 5-phosphate + ADP in the cytosol. ATP:L-glutamate 5-phosphotransferase (EC 2.7.2.11), encoded by MCH2063562.1.
- NADPH + H+ + L-Glutamyl 5-phosphate => L-Glutamate5-semialdehyde + NADP + Phosphate in the cytosol. L-glutamate-5-semialdehyde:NADP+ 5-oxidoreductase (phosphorylating) (EC 1.2.1.41), encoded by MCH2063563.1.
- H2O + NAD + L-Glutamate5-semialdehyde => NADH + L-Glutamate + 2 H+ in the cytosol. L-Glutamate 5-semialdehyde:NAD+ oxidoreductase (EC 1.2.1.88, 1.5.1.12), encoded by MCH2062694.1.
- Acetyl-CoA + L-Glutamate => N-Acetyl-L-glutamate + CoA + H+ in the cytosol. Acetyl-CoA:L-glutamate N-acetyltransferase (EC 2.3.1.1), encoded by MCH2063893.1 or MCH2064603.1 or MCH2064779.1.
- N-Acetylornithine + L-Glutamate <=> Ornithine + N-Acetyl-L-glutamate in the cytosol. N2-Acetyl-L-ornithine:L-glutamate N-acetyltransferase (EC 2.3.1.35), encoded by MCH2064603.1.
- H2O + N-Acetylornithine <=> Acetate + Ornithine in the cytosol. N2-Acetyl-L-ornithine amidohydrolase (EC 3.5.1.14, 3.5.1.16), encoded by MCH2062744.1 or MCH2062976.1.
- N-Acetyl-L-citrulline + H2O <=> Acetate + Citrulline in the cytosol. N-acetyl-L-citrulline amidohydrolase (EC 3.5.1.16), encoded by MCH2062744.1 or MCH2062976.1.
- Ornithine + Carbamoylphosphate => Phosphate + H+ + Citrulline in the cytosol. Carbamoyl-phosphate:L-ornithine carbamoyltransferase (EC 2.1.3.3), encoded by MCH2064321.1.
- ATP + N-Acetyl-L-glutamate <=> n-acetylglutamyl-phosphate + ADP in the cytosol. ATP:N-acetyl-L-glutamate 5-phosphotransferase (EC 2.7.2.8), encoded by MCH2064319.1.
- NADPH + H+ + n-acetylglutamyl-phosphate => NADP + Phosphate + 2-Acetamido-5-oxopentanoate in the cytosol. N-acetyl-L-glutamate-5-semialdehyde:NADP+ 5-oxidoreductase (phosphrylating) (EC 1.2.1.38), encoded by MCH2064604.1.
- L-Glutamate5-semialdehyde => H2O + H+ + 1-Pyrroline-5-carboxylate in the cytosol. L-glutamate 5-semialdehyde dehydratase (spontaneous), no gene assigned.
- 4-Guanidinobutanamide + H2O => 4-Guanidinobutanoate + NH3 in the cytosol. 4-Guanidinobutanamide amidohydrolase (EC 3.5.1.4), encoded by MCH2064678.1.
- 4-Aminobutanal + H2O + NADP => GABA + NADPH + 2 H+ in the cytosol. 4-Aminobutyraldehyde:NAD+ oxidoreductase (EC 1.2.1.3), encoded by MCH2065369.1 or MCH2065213.1 or MCH2062552.1 or MCH2065368.1.
- H2O + NAD + 4-Aminobutanal => NADH + 2 H+ + GABA in the cytosol. 4-aminobutanal:NAD+ 1-oxidoreductase (EC 1.2.1.-, 1.2.1.19, 1.2.1.3), encoded by MCH2065369.1 or MCH2065213.1 or MCH2062552.1 or MCH2065368.1.
- NADPH + O2 + L-Arginine + H+ => H2O + NADP + N-(omega)-Hydroxyarginine in the cytosol. L-Arginine,NADPH:oxygen oxidoreductase (N-(omega)-hydroxyarginine-forming) (EC 1.14.13.39), encoded by MCH2063360.1.
- NADPH + H+ + Putrescine + L-Aspartate4-semialdehyde => H2O + NADP + (2S)-2-amino-5-[(3-aminopropyl)amino]pentanoate in the cytosol. carboxyspermidine:NADP+ oxidoreductase (EC 1.5.1.-, 1.5.1.43), no gene assigned.
- (2S)-2-amino-5-[(3-aminopropyl)amino]pentanoate + H+ => CO2 + Spermidine in the cytosol. carboxyspermidine carboxy-lyase (spermidine-forming) (EC 4.1.1.-, 4.1.1.96), no gene assigned.

Genes: MCH2062881.1, MCH2063562.1, MCH2063893.1, MCH2064603.1, MCH2064779.1, MCH2062880.1, MCH2062694.1, MCH2064320.1, MCH2064678.1, MCH2064319.1, MCH2063769.1, MCH2062744.1, MCH2062976.1, MCH2065369.1, MCH2065213.1, MCH2062552.1, MCH2065368.1, MCH2063563.1, MCH2064604.1, MCH2064321.1, MCH2063360.1